Cardiolipin Biosynthesis CL(i-12:0/a-21:0/i-19:0/i-17:0) (SMP0050658, PW051566)

Organism: Homo sapiens
Category: Disease

Summary:
Cardiolipin (CL) is an important component of the inner mitochondrial membrane where it constitutes about 20% of the total lipid composition. It is essential for the optimal function of numerous enzymes that are involved in mitochondrial energy metabolism. (Wikipedia) Cardiolipin biosynthesis occurs mainly in the mitochondria, but there also exists an alternative synthesis route for CDP-diacylglycerol that takes place in the endoplasmic reticulum. This second route may supplement this pathway. All membrane-localized enzymes are coloured dark green in the image. First, dihydroxyacetone phosphate (or glycerone phosphate) from glycolysis is used by the cytosolic enzyme glycerol-3-phosphate dehydrogenase [NAD(+)] to synthesize sn-glycerol 3-phosphate. Second, the mitochondrial outer membrane enzyme glycerol-3-phosphate acyltransferase esterifies an acyl-group to the sn-1 position of sn-glycerol 3-phosphate to form 1-acyl-sn-glycerol 3-phosphate (lysophosphatidic acid or LPA). Third, the enzyme 1-acyl-sn-glycerol-3-phosphate acyltransferase converts LPA into phosphatidic acid (PA or 1,2-diacyl-sn-glycerol 3-phosphate) by esterifying an acyl-group to the sn-2 position of the glycerol backbone. PA is then transferred to the inner mitochondrial membrane to continue cardiolipin synthesis. Fourth, magnesium-dependent phosphatidate cytidylyltransferase catalyzes the conversion of PA into CDP-diacylglycerol. Fifth, CDP-diacylglycerol--glycerol-3-phosphate 3-phosphatidyltransferase synthesizes phosphatidylglycerophosphate (PGP). Sixth, phosphatidylglycerophosphatase and protein-tyrosine phosphatase dephosphorylates PGP to form phosphatidylglycerol (PG). Last, cardiolipin synthase catalyzes the synthesis of cardiolipin by transferring a phosphatidyl group from a second CDP-diacylglycerol to PG. It requires a divalent metal cation cofactor. Newly synthesized cardiolipins undergo remodeling, a process carried out by the enzyme tafazzin. A mutated tafazzin gene disrupts this post-synthetic remodeling and causes Barth syndrome (BTHS), an X-linked human disease (PMID: 16973164). BTHS patients seem to lack acyl specificity and consequently, many potential cardiolipin species can exist (PMID: 16226238).

Reactions and transport:
1. NADH + Dihydroxyacetone phosphate + Hydrogen Ion => NAD + Glycerol 3-phosphate; enzyme: Glycerol-3-phosphate dehydrogenase [NAD(+)], cytoplasmic (GPD1)
2. Isododecanoyl-CoA + Glycerol 3-phosphate => Coenzyme A + LPA(i-12:0/0:0); enzyme: Glycerol-3-phosphate acyltransferase 1, mitochondrial (GPAM)
3. LPA(i-12:0/0:0) + Anteisoheneicosanoyl-CoA => Coenzyme A + PA(i-12:0/a-21:0); enzyme: 1-acyl-sn-glycerol-3-phosphate acyltransferase epsilon (AGPAT5)
4. Cytidine triphosphate + PA(i-12:0/a-21:0) => CDP-DG(i-12:0/a-21:0) + Pyrophosphate; enzyme: Phosphatidate cytidylyltransferase 2 (CDS2); EC 2.7.7.41
5. CDP-DG(i-12:0/a-21:0) + Glycerol 3-phosphate => Cytidine monophosphate + PGP(i-12:0/a-21:0); enzyme: CDP-diacylglycerol--glycerol-3-phosphate 3-phosphatidyltransferase, mitochondrial (PGS1); EC 2.7.8.5
6. Water + PGP(i-12:0/a-21:0) => Phosphate + PG(i-12:0/a-21:0); enzyme: Phosphatidylglycerophosphatase and protein-tyrosine phosphatase 1 (PTPMT1)
7. CDP-DG(i-19:0/i-17:0) + PG(i-12:0/a-21:0) => Cytidine monophosphate + CL(i-12:0/a-21:0/i-19:0/i-17:0); enzyme: Cardiolipin synthase (CRLS1)

Linked pathways:
Glycolysis via Dihydroxyacetone phosphate

Proteins:
Phosphatidate cytidylyltransferase 2 (CDS2, O95674); Cardiolipin synthase (CRLS1, Q9UJA2); CDP-diacylglycerol--glycerol-3-phosphate 3-phosphatidyltransferase, mitochondrial (PGS1, Q32NB8); Glycerol-3-phosphate acyltransferase 1, mitochondrial (GPAM, Q9HCL2); Glycerol-3-phosphate dehydrogenase [NAD(+)], cytoplasmic (GPD1, P21695); Phosphatidylglycerophosphatase and protein-tyrosine phosphatase 1 (PTPMT1, Q8WUK0); 1-acyl-sn-glycerol-3-phosphate acyltransferase epsilon (AGPAT5, Q9NUQ2)

Metabolites:
Anteisoheneicosanoyl-CoA; CDP-DG(i-12:0/a-21:0); CDP-DG(i-19:0/i-17:0); CL(i-12:0/a-21:0/i-19:0/i-17:0); Coenzyme A; Cytidine monophosphate; Cytidine triphosphate; Dihydroxyacetone phosphate; Glycerol 3-phosphate; Hydrogen Ion; Isododecanoyl-CoA; LPA(i-12:0/0:0); NAD; NADH; PA(i-12:0/a-21:0); PG(i-12:0/a-21:0); PGP(i-12:0/a-21:0); Phosphate; Pyrophosphate; Water

References:
PMID 16678169, PMID 21173190, PMID 22409430, PMID 18238778, PMID 16460752, PMID 24549054, PMID 7772607, PMID 14702039, PMID 17974005